One subsystem of cys_ana (SBRG/MetPath), a genome-scale metabolic model of Escherichia coli str. K-12 substr. MG1655: 140 reactions and 78 genes.

reaction | equation | compartment | EC | gene rule | PMID
2',3'-cyclic-nucleotide phosphodiesterase (UMP) (periplasm) | 2',3'-Cyclic UMP + H2O -> 3'-UMP + H+ | periplasm | 3.1.4.16 | cpdB [b4213] | -
3'-nucleotidase (UMP) (periplasm) | 3'-UMP + H2O -> Phosphate + Uridine | periplasm | 3.1.3.6 | cpdB [b4213] | -
2',3'-cyclic-nucleotide phosphodiesterase (CMP) (periplasm) | 2',3'-Cyclic CMP + H2O -> 3'-cmp + H+ | periplasm | 3.1.4.16 | cpdB [b4213] | -
3'-nucleotidase (CMP) (periplasm) | 3'-cmp + H2O -> Cytidine + Phosphate | periplasm | 3.1.3.6 | cpdB [b4213] | -
2',3'-cyclic-nucleotide phosphodiesterase (AMP) (periplasm) | 2',3'-Cyclic AMP + H2O -> 3'-AMP + H+ | periplasm | 3.1.4.16 | cpdB [b4213] | -
3'-nucleotidase (AMP) (periplasm) | 3'-AMP + H2O -> Adenosine + Phosphate | periplasm | 3.1.3.6 | cpdB [b4213] | -
2',3'-cyclic-nucleotide phosphodiesterase (GMP) (periplasm) | 2',3'-Cyclic GMP + H2O -> 3'-GMP + H+ | periplasm | 3.1.4.16 | cpdB [b4213] | -
3'-nucleotidase (GMP) (periplasm) | 3'-GMP + H2O -> Guanosine + Phosphate | periplasm | 3.1.3.6 | cpdB [b4213] | -
Adenylate kinase | AMP + ATP <-> 2 ADP | cytosol | 2.7.4.3 | adk [b0474] | -
Adentylate kinase (GTP) | AMP + GTP <-> ADP + GDP | cytosol | 2.7.4.10, 2.7.4.4 | adk [b0474] | -
Adenylate cyclase | ATP -> CAMP + Diphosphate | cytosol | 4.6.1.1 | cyaA [b3806] | -
3',5'-cyclic-nucleotide phosphodiesterase | CAMP + H2O -> AMP + H+ | cytosol | 3.1.4.17, 3.1.4.53 | dosP [b1489] | -
ADPribose diphosphatase | ADPribose + H2O -> AMP + 2 H+ + Alpha-D-Ribose 5-phosphate | cytosol | 3.6.1.13 | nudE [b3397] or nudF [b3034] | -
AMP nucleosidase | AMP + H2O -> Adenine + Alpha-D-Ribose 5-phosphate | cytosol | 3.2.2.4 | amn [b1982] | -
Adenine deaminase | Adenine + H+ + H2O -> Hypoxanthine + Ammonium | cytosol | 3.5.4.2 | adeD [b3665] | -
Hypoxanthine dehydrogenase | H2O + Hypoxanthine + NAD+ -> H+ + NADH + Xanthine | cytosol | 1.17.1.4 | xdhA [b2866] and xdhB [b2867] and xdhC [b2868] | -
Purine-nucleoside phosphorylase (Xanthosine) | Phosphate + Xanthosine <-> Alpha-D-Ribose 1-phosphate + Xanthine | cytosol | 2.4.2.-, 2.4.2.1 | xapA [b2407] | -
Purine-nucleoside phosphorylase (Adenosine) | Adenosine + Phosphate <-> Adenine + Alpha-D-Ribose 1-phosphate | cytosol | 2.4.2.1 | deoD [b4384] | -
Adenine phosphoribosyltransferase | Adenine + 5-Phospho-alpha-D-ribose 1-diphosphate -> AMP + Diphosphate | cytosol | 2.4.2.7, 2.4.2.8 | apt [b0469] | -
Purine-nucleoside phosphorylase (Deoxyadenosine) | Deoxyadenosine + Phosphate <-> 2-Deoxy-D-ribose 1-phosphate + Adenine | cytosol | 2.4.2.1 | deoD [b4384] | -
Deoxyuridine phosphorylase | Deoxyuridine + Phosphate <-> 2-Deoxy-D-ribose 1-phosphate + Uracil | cytosol | 2.4.2.1, 2.4.2.2, 2.4.2.3 | deoA [b4382] or deoD [b4384] | -
Purine-nucleoside phosphorylase (Deoxyguanosine) | Deoxyguanosine + Phosphate <-> 2-Deoxy-D-ribose 1-phosphate + Guanine | cytosol | 2.4.2.1, 2.4.2.4 | xapA [b2407] or deoD [b4384] | -
Purine-nucleoside phosphorylase (Deoxyinosine) | Deoxyinosine + Phosphate <-> 2-Deoxy-D-ribose 1-phosphate + Hypoxanthine | cytosol | 2.4.2.1, 2.4.2.4 | xapA [b2407] or deoD [b4384] | -
Thymidine phosphorylase | Phosphate + Thymidine <-> 2-Deoxy-D-ribose 1-phosphate + Thymine | cytosol | 2.4.2.2, 2.4.2.4 | deoA [b4382] | -
Hypoxanthine phosphoribosyltransferase (Hypoxanthine) | Hypoxanthine + 5-Phospho-alpha-D-ribose 1-diphosphate -> IMP + Diphosphate | cytosol | 2.4.2.8 | gpt [b0238] or hpt [b0125] | -
5'-nucleotidase (IMP) | H2O + IMP -> Inosine + Phosphate | cytosol | 3.1.3.5, 3.1.3.99 | umpG [b2744] | -
Inosine hydrolase | H2O + Inosine -> Hypoxanthine + D-Ribose | cytosol | 3.2.2.1, 3.2.2.2, 3.2.2.8 | rihC [b0030] | -
Purine-nucleoside phosphorylase (Inosine) | Inosine + Phosphate <-> Hypoxanthine + Alpha-D-Ribose 1-phosphate | cytosol | 2.4.2.1, 2.4.2.15 | xapA [b2407] or deoD [b4384] | -
Purine-nucleoside phosphorylase (Guanosine) | Guanosine + Phosphate <-> Guanine + Alpha-D-Ribose 1-phosphate | cytosol | 2.4.2.1, 2.4.2.15 | xapA [b2407] or deoD [b4384] | -
Guanine deaminase | Guanine + H+ + H2O -> Ammonium + Xanthine | cytosol | 3.5.4.3 | guaD [b2883] | -
Xanthine dehydrogenase | H2O + NAD+ + Xanthine -> H+ + NADH + Urate | cytosol | 1.17.1.4 | xdhA [b2866] and xdhB [b2867] and xdhC [b2868] | -
Xanthine phosphoribosyltransferase | 5-Phospho-alpha-D-ribose 1-diphosphate + Xanthine -> Diphosphate + Xanthosine 5'-phosphate | cytosol | 2.4.2.22, 2.4.2.8 | gpt [b0238] | -
5'-nucleotidase (XMP) | H2O + Xanthosine 5'-phosphate -> Phosphate + Xanthosine | cytosol | 3.1.3.5 | umpG [b2744] | -
Xanthosine hydrolase | H2O + Xanthosine -> D-Ribose + Xanthine | cytosol | 3.2.2.1 | rihC [b0030] | -
Guanine phosphoribosyltransferase | Guanine + 5-Phospho-alpha-D-ribose 1-diphosphate -> GMP + Diphosphate | cytosol | 2.4.2.22, 2.4.2.7, 2.4.2.8 | gpt [b0238] or hpt [b0125] | -
Guanylate kinase (GMP:ATP) | ATP + GMP <-> ADP + GDP | cytosol | 2.7.4.8 | gmk [b3648] | -
5'-nucleotidase (GMP) | GMP + H2O -> Guanosine + Phosphate | cytosol | 3.1.3.5 | umpG [b2744] | -
Guanosine kinase | ATP + Guanosine -> ADP + GMP + H+ | cytosol | 2.7.1.73 | gsk [b0477] | -
Pyrimidine-nucleoside phosphorylase (uracil) | Phosphate + Uridine <-> Alpha-D-Ribose 1-phosphate + Uracil | cytosol | 2.4.2.2, 2.4.2.3 | udp [b3831] | -
Dihydrouracil dehydrogenase (NAD) | 5,6-dihydrouracil + NAD+ <-> H+ + NADH + Uracil | cytosol | 1.3.1.1 | preA [b2147] and preT [b2146] | -
Pyrimidine oxygenase | H+ + NADH + O2 + Uracil -> NAD+ + Ureidoacrylate peracid | cytosol | - | rutA [b1012] and rutF [b1007] | -
Peroxyureidoacrylate hydrolase | H2O + Ureidoacrylate peracid -> Carbamate + H+ + Peroxyaminoacrylate | cytosol | 3.5.1.110 | rutB [b1011] | -
Carbamate deaminase | Carbamate + 2 H+ -> CO2 + Ammonium | cytosol | 3.5.1.110, 4.2.1.104 | none (spontaneous) | -
Peroxyaminoacrylate reductase | NADH + Peroxyaminoacrylate -> 3-Aminoacrylate + H2O + NAD+ | cytosol | - | rutC [b1010] | -
3-aminoacrylate hydrolase | 3-Aminoacrylate + H+ + H2O -> Malonate semialdehyde + Ammonium | cytosol | 3.5.1.- | rutD [b1009] | -
Malonic semialdehyde reductase | H+ + Malonate semialdehyde + NADPH -> 3-Hydroxypropanoate + NADP+ | cytosol | 1.1.1.-, 1.1.1.298 | rutE [b1008] or ydfG [b1539] | -
Uracil phosphoribosyltransferase | 5-Phospho-alpha-D-ribose 1-diphosphate + Uracil -> Diphosphate + UMP | cytosol | 2.4.2.9 | upp [b2498] | -
5'-nucleotidase (UMP) | H2O + UMP -> Phosphate + Uridine | cytosol | 3.1.3.5 | umpG [b2744] or yjjG [b4374] | -
Uridine kinase (GTP:Uridine) | GTP + Uridine -> GDP + H+ + UMP | cytosol | 2.7.1.48 | udk [b2066] | -
UMP kinase | ATP + UMP <-> ADP + UDP | cytosol | 2.7.4.14, 2.7.4.22, 2.7.4.4 | cmk [b0910] or pyrH [b0171] | -
Insosine kinase | ATP + Inosine -> ADP + H+ + IMP | cytosol | 2.7.1.73 | gsk [b0477] | -
Ap4A synthetase | 2 ATP + H+ -> P1,P4-Bis(5'-adenosyl) tetraphosphate + Diphosphate | cytosol | 2.7.7 | lysU [b4129] | -
Ap4A hydrolase | P1,P4-Bis(5'-adenosyl) tetraphosphate + H2O -> 2 ADP + 2 H+ | cytosol | 3.6.1.41 | apaH [b0049] | -
Ap5A hydrolase | P1,P5-Bis(5'-adenosyl) pentaphosphate + H2O -> ADP + ATP + 2 H+ | cytosol | 3.6.1.61 | apaH [b0049] | -
ATP amine hydrolysis (spontaneous) | ATP + H+ + H2O -> ITP + Ammonium | cytosol | 3.5.4.17, 3.5.4.18 | none (spontaneous) | -
Adentylate kinase (ITP) | AMP + ITP <-> ADP + IDP | cytosol | - | adk [b0474] | -
Nucleoside-triphosphatase (ITP) | H2O + ITP -> H+ + IDP + Phosphate | cytosol | 3.6.1, 3.6.1.5 | rsgA [b4161] or yjjX [b4394] | -
Nucleoside triphosphate pyrophosphorylase (itp) | H2O + ITP -> H+ + IMP + Diphosphate | cytosol | 3.6.1.-, 3.6.1.8, 3.6.1.9 | rdgB [b2954] | -
CMP nucleosidase | CMP + H2O -> Cytosine + Alpha-D-Ribose 5-phosphate | cytosol | 3.2.2.10 | - | -
Cytosine deaminase | Cytosine + H+ + H2O -> Ammonium + Uracil | cytosol | 3.5.4.1 | codA [b0337] | -
Cytidylate kinase (CMP) | ATP + CMP <-> ADP + CDP | cytosol | 2.7.4.14, 2.7.4.25 | cmk [b0910] | -
Nucleoside-diphosphate kinase (ATP:CDP) | ATP + CDP <-> ADP + CTP | cytosol | 2.7.4.6 | ndk [b2518] or adk [b0474] | -
Nucleoside-triphosphatase (CTP) | CTP + H2O -> CDP + H+ + Phosphate | cytosol | 3.6.1.15, 3.6.1.5 | rsgA [b4161] | -
Ribonucleoside-diphosphate reductase (CDP) | CDP + Reduced thioredoxin -> DCDP + H2O + Oxidized thioredoxin | cytosol | 1.17.4.1 | ((nrdA [b2234] and nrdB [b2235]) and trxA [b3781]) or ((nrdA [b2234] and nrdB [b2235]) and trxC [b2582]) | -
Cytidylate kinase (dCMP) | ATP + DCMP <-> ADP + DCDP | cytosol | 2.7.4.13, 2.7.4.14, 2.7.4.25 | cmk [b0910] | -
Nucleoside-diphosphate kinase (ATP:dCDP) | ATP + DCDP <-> ADP + DCTP | cytosol | 2.7.4.6 | adk [b0474] or ndk [b2518] | -
DCTP deaminase | DCTP + H+ + H2O -> DUTP + Ammonium | cytosol | 3.5.4.13 | dcd [b2065] | -
DUTP diphosphatase | DUTP + H2O -> DUMP + H+ + Diphosphate | cytosol | 3.6.1.-, 3.6.1.23, 3.6.1.9 | dut [b3640] or nudI [b2251] | -
5'-nucleotidase (dUMP) | DUMP + H2O -> Deoxyuridine + Phosphate | cytosol | 3.1.3.5, 3.1.3.89 | yfbR [b2291] or umpG [b2744] or yjjG [b4374] | -
Deoxyuridine kinase (ATP:Deoxyuridine) | ATP + Deoxyuridine -> ADP + DUMP + H+ | cytosol | 2.7.1.145, 2.7.1.21 | tdk [b1238] | -
Thymidylate synthase | DUMP + 5,10-Methylenetetrahydrofolate -> 7,8-Dihydrofolate + DTMP | cytosol | 2.1.1.45 | thyA [b2827] | -
DTMP kinase | ATP + DTMP <-> ADP + DTDP | cytosol | 2.7.4.12, 2.7.4.13, 2.7.4.9 | tmk [b1098] | -
Nucleoside-diphosphate kinase (ATP:dTDP) | ATP + DTDP <-> ADP + DTTP | cytosol | 2.7.4.6 | adk [b0474] or ndk [b2518] | -
Nucleoside triphosphate pyrophosphorylase (dttp) | DTTP + H2O -> DTMP + H+ + Diphosphate | cytosol | 3.6.1.19, 3.6.1.9 | mazG [b2781] or nudI [b2251] | -
5'-nucleotidase (dTMP) | DTMP + H2O -> Phosphate + Thymidine | cytosol | 3.1.3.35, 3.1.3.5, 3.1.3.89 | yfbR [b2291] or umpG [b2744] or yjjG [b4374] | -
Thymidine kinase (ATP:thymidine) | ATP + Thymidine -> ADP + DTMP + H+ | cytosol | 2.7.1.145, 2.7.1.21 | tdk [b1238] | -
Nucleoside-diphosphate kinase (ATP:dUDP) | ATP + DUDP <-> ADP + DUTP | cytosol | 2.7.4.6 | ndk [b2518] or adk [b0474] | -
Nucleoside triphosphate pyrophosphorylase (dctp) | DCTP + H2O -> DCMP + H+ + Diphosphate | cytosol | 3.6.1.12, 3.6.1.65, 3.6.1.9 | mazG [b2781] or nudI [b2251] or nudG [b1759] | -
5'-nucleotidase (dCMP) | DCMP + H2O -> Deoxycytidine + Phosphate | cytosol | 3.1.3.5, 3.1.3.89 | umpG [b2744] or yfbR [b2291] | -
Deoxycytidine deaminase | Deoxycytidine + H+ + H2O -> Deoxyuridine + Ammonium | cytosol | 3.5.4.5 | cdd [b2143] | -
Ribonucleoside-diphosphate reductase (CDP) (glutaredoxin) | CDP + Glutaredoxin (reduced) -> DCDP + Glutaredoxin (oxidized) + H2O | cytosol | - | (grxA [b0849] and (nrdE [b2675] and nrdF [b2676])) or (grxC [b3610] and (nrdE [b2675] and nrdF [b2676])) or (grxD [b1654] and (nrdE [b2675] and nrdF [b2676])) or (grxB [b1064] and (nrdE [b2675] and nrdF [b2676])) | -
Nucleoside triphosphate pyrophosphorylase (ctp) | CTP + H2O -> CMP + H+ + Diphosphate | cytosol | 3.6.1.65, 3.6.1.8, 3.6.1.9 | nudG [b1759] or mazG [b2781] | -
Ribonucleoside-triphosphate reductase (CTP) (flavodoxin) | CTP + 2 Flavodoxin reduced + 2 H+ -> DCTP + 2 Flavodoxin semi oxidized + H2O | cytosol | - | (fldA [b0684] and fpr [b3924] and nrdD [b4238] and nrdG [b4237]) or (fldB [b2895] and fpr [b3924] and nrdD [b4238] and nrdG [b4237]) or (fldA [b0684] and nrdD [b4238]) or (fldB [b2895] and nrdD [b4238]) | -
Gp4G hydrolase | P1,P4-Bis(5'-guanosyl) tetraphosphate + H2O -> 2 GDP + 2 H+ | cytosol | - | apaH [b0049] | -
GTP amine hydrolysis (spontaneous) | GTP + H+ + H2O -> Ammonium + XTP | cytosol | - | none (spontaneous) | -
Nucleoside-triphosphatase (XTP) | H2O + XTP -> H+ + Phosphate + XDP | cytosol | 3.6.1 | yjjX [b4394] | -
Nucleoside triphosphate pyrophosphorylase (xtp) | H2O + XTP -> H+ + Diphosphate + Xanthosine 5'-phosphate | cytosol | 3.6.1.-, 3.6.1.66 | rdgB [b2954] | -
Guanylate cyclase | GTP -> 3',5'-Cyclic GMP + Diphosphate | cytosol | 4.6.1.1, 4.6.1.2 | - | -
3',5'-cyclic-nucleotide phosphodiesterase | 3',5'-Cyclic GMP + H2O -> GMP + H+ | cytosol | 3.1.4.17, 3.1.4.35 | dosP [b1489] | -
Nucleoside-diphosphate kinase (ATP:GDP) | ATP + GDP <-> ADP + GTP | cytosol | 2.7.4.6 | adk [b0474] or ndk [b2518] | -
Nucleoside-diphosphate kinase (ATP:UDP) | ATP + UDP <-> ADP + UTP | cytosol | 2.7.4.6 | adk [b0474] or ndk [b2518] | -
Nucleoside triphosphate pyrophosphorylase (utp) | H2O + UTP -> H+ + Diphosphate + UMP | cytosol | 3.6.1.8, 3.6.1.9 | mazG [b2781] | -
Ribonucleoside-triphosphate reductase (UTP) (flavodoxin) | 2 Flavodoxin reduced + 2 H+ + UTP -> DUTP + 2 Flavodoxin semi oxidized + H2O | cytosol | - | (fldA [b0684] and fpr [b3924] and nrdD [b4238] and nrdG [b4237]) or (fldB [b2895] and fpr [b3924] and nrdD [b4238] and nrdG [b4237]) or (fldA [b0684] and nrdD [b4238]) or (fldB [b2895] and nrdD [b4238]) | -
Nicotinate-nucleotide adenylyltransferase | ATP + H+ + Nicotinate D-ribonucleotide <-> Deamino-NAD+ + Diphosphate | cytosol | 2.7.7.1, 2.7.7.18 | nadD [b0639] | -
5'-nucleotidase (XMP) | H2O + Xanthosine 5'-phosphate -> Phosphate + Xanthosine | periplasm | 3.1.3.5 | ushA [b0480] or aphA [b4055] | -
5'-nucleotidase (IMP) | H2O + IMP -> Inosine + Phosphate | periplasm | 3.1.3.5, 3.1.3.99 | ushA [b0480] or aphA [b4055] | -
5'-nucleotidase (dIMP) (periplasm) | DIMP + H2O -> Deoxyinosine + Phosphate | periplasm | - | ushA [b0480] or aphA [b4055] | -
5'-nucleotidase (dUMP) | DUMP + H2O -> Deoxyuridine + Phosphate | periplasm | 3.1.3.5, 3.1.3.89 | ushA [b0480] or aphA [b4055] | -
5'-nucleotidase (UMP) | H2O + UMP -> Phosphate + Uridine | periplasm | 3.1.3.5 | ushA [b0480] or aphA [b4055] | -
5'-nucleotidase (dCMP) | DCMP + H2O -> Deoxycytidine + Phosphate | periplasm | 3.1.3.5, 3.1.3.89 | ushA [b0480] or aphA [b4055] | -
5'-nucleotidase (CMP) | CMP + H2O -> Cytidine + Phosphate | cytosol | 3.1.3.5, 3.1.3.91 | umpG [b2744] | -
Cytidine deaminase | Cytidine + H+ + H2O -> Ammonium + Uridine | cytosol | 3.5.4.5 | cdd [b2143] | -
Cytidine kinase (GTP) | Cytidine + GTP -> CMP + GDP + H+ | cytosol | 2.7.1.213, 2.7.1.48 | udk [b2066] | -
5'-nucleotidase (CMP) | CMP + H2O -> Cytidine + Phosphate | periplasm | 3.1.3.5, 3.1.3.91 | ushA [b0480] or aphA [b4055] | -
5'-nucleotidase (dTMP) | DTMP + H2O -> Phosphate + Thymidine | periplasm | 3.1.3.35, 3.1.3.5, 3.1.3.89 | ushA [b0480] or aphA [b4055] | -
5'-nucleotidase (dAMP) | DAMP + H2O -> Deoxyadenosine + Phosphate | periplasm | 3.1.3.5, 3.1.3.89 | ushA [b0480] or aphA [b4055] | -
5'-nucleotidase (AMP) | AMP + H2O -> Adenosine + Phosphate | cytosol | 3.1.3.5 | umpG [b2744] | -
Adenosine deaminase | Adenosine + H+ + H2O -> Inosine + Ammonium | cytosol | 3.5.4.4 | add [b1623] | -
Adenosine kinase | Adenosine + ATP -> ADP + AMP + H+ | cytosol | 2.7.1.20, 2.7.1.74 | adk [b0474] | -
5'-nucleotidase (AMP) | AMP + H2O -> Adenosine + Phosphate | periplasm | 3.1.3.5 | ushA [b0480] or aphA [b4055] | -
5'-nucleotidase (dGMP) | DGMP + H2O -> Deoxyguanosine + Phosphate | periplasm | 3.1.3.5, 3.1.3.89 | ushA [b0480] or aphA [b4055] | -
5'-nucleotidase (GMP) | GMP + H2O -> Guanosine + Phosphate | periplasm | 3.1.3.5 | ushA [b0480] or aphA [b4055] | -
Nucleoside-triphosphatase (ATP) | ATP + H2O -> ADP + H+ + Phosphate | cytosol | 3.6.1.15, 3.6.1.3, 3.6.1.5 | hscC [b0650] or rsgA [b4161] | -
Nucleoside-triphosphatase (GTP) | GTP + H2O -> GDP + H+ + Phosphate | cytosol | 3.6.1.15, 3.6.1.5, 3.6.5.1 | rsgA [b4161] | -
Nucleoside-triphosphatase (GTP) (periplasm) | GTP + H2O -> GDP + H+ + Phosphate | periplasm | 3.6.1.15, 3.6.1.5, 3.6.5.1 | appA [b0980] | -
Nucleoside triphosphate pyrophosphorylase (gtp) | GTP + H2O -> GMP + H+ + Diphosphate | cytosol | 3.6.1.-, 3.6.1.8, 3.6.1.9 | mutT [b0099] or mazG [b2781] | -
Nucleoside triphosphate pyrophosphorylase (atp) | ATP + H2O -> AMP + H+ + Diphosphate | cytosol | 3.6.1.8, 3.6.1.9 | mazG [b2781] | -
Nucleoside triphosphate tripolyhydrolase | GTP + H2O -> Guanosine + Inorganic triphosphate | cytosol | - | dgt [b0160] | -
Ribonucleoside-diphosphate reductase (ADP) | ADP + Reduced thioredoxin -> DADP + H2O + Oxidized thioredoxin | cytosol | 1.17.4.1 | ((nrdA [b2234] and nrdB [b2235]) and trxC [b2582]) or ((nrdA [b2234] and nrdB [b2235]) and trxA [b3781]) | -
Deoxyadenylate kinase | ATP + DAMP <-> ADP + DADP | cytosol | 2.7.4.11, 2.7.4.13, 2.7.4.3 | adk [b0474] | -
Nucleoside-diphosphate kinase (ATP:dADP) | ATP + DADP <-> ADP + DATP | cytosol | 2.7.4.6 | adk [b0474] or ndk [b2518] | -
DATP amine hydrolysis (spontaneous) | DATP + H+ + H2O -> DITP + Ammonium | cytosol | - | none (spontaneous) | -
Nucleoside-triphosphatase (dITP) | DITP + H2O -> DIDP + H+ + Phosphate | cytosol | - | yjjX [b4394] | -
Nucleoside triphosphate pyrophosphorylase (ditp) | DITP + H2O -> DIMP + H+ + Diphosphate | cytosol | 3.6.1.-, 3.6.1.66 | rdgB [b2954] | -
5'-nucleotidase (dIMP) | DIMP + H2O -> Deoxyinosine + Phosphate | cytosol | - | yfbR [b2291] or umpG [b2744] | -
Nucleoside triphosphate pyrophosphorylase (datp) | DATP + H2O -> DAMP + H+ + Diphosphate | cytosol | 3.6.1.19, 3.6.1.9 | mazG [b2781] or nudB [b1865] | -
5'-nucleotidase (dAMP) | DAMP + H2O -> Deoxyadenosine + Phosphate | cytosol | 3.1.3.5, 3.1.3.89 | yfbR [b2291] or umpG [b2744] | -
Deoxyadenosine deaminase | Deoxyadenosine + H+ + H2O -> Deoxyinosine + Ammonium | cytosol | 3.5.4.4 | add [b1623] | -
Ribonucleoside-diphosphate reductase (ADP) (glutaredoxin) | ADP + Glutaredoxin (reduced) -> DADP + Glutaredoxin (oxidized) + H2O | cytosol | - | (grxB [b1064] and (nrdE [b2675] and nrdF [b2676])) or (grxC [b3610] and (nrdE [b2675] and nrdF [b2676])) or (grxD [b1654] and (nrdE [b2675] and nrdF [b2676])) or (grxA [b0849] and (nrdE [b2675] and nrdF [b2676])) | -
Ribonucleoside-diphosphate reductase (GDP) | GDP + Reduced thioredoxin -> DGDP + H2O + Oxidized thioredoxin | cytosol | 1.17.4.1 | ((nrdA [b2234] and nrdB [b2235]) and trxA [b3781]) or ((nrdA [b2234] and nrdB [b2235]) and trxC [b2582]) | -
Deoxyguanylate kinase (dGMP:ATP) | ATP + DGMP <-> ADP + DGDP | cytosol | 2.7.4.12, 2.7.4.13, 2.7.4.8 | gmk [b3648] | -
Nucleoside-diphosphate kinase (ATP:dGDP) | ATP + DGDP <-> ADP + DGTP | cytosol | 2.7.4.6 | adk [b0474] or ndk [b2518] | -
Nucleoside triphosphate pyrophosphorylase (dgtp) | DGTP + H2O -> DGMP + H+ + Diphosphate | cytosol | 3.6.1.-, 3.6.1.19, 3.6.1.9 | mutT [b0099] or mazG [b2781] | -
5'-nucleotidase (dGMP) | DGMP + H2O -> Deoxyguanosine + Phosphate | cytosol | 3.1.3.5, 3.1.3.89 | yfbR [b2291] or umpG [b2744] | -
Nucleoside triphosphate tripolyhydrolase | DGTP + H2O -> Deoxyguanosine + Inorganic triphosphate | cytosol | 3.1.5.1 | dgt [b0160] | -
Ribonucleoside-diphosphate reductase (GDP) (glutaredoxin) | GDP + Glutaredoxin (reduced) -> DGDP + Glutaredoxin (oxidized) + H2O | cytosol | - | (grxA [b0849] and (nrdE [b2675] and nrdF [b2676])) or (grxC [b3610] and (nrdE [b2675] and nrdF [b2676])) or (grxB [b1064] and (nrdE [b2675] and nrdF [b2676])) or (grxD [b1654] and (nrdE [b2675] and nrdF [b2676])) | -
Ribonucleoside-diphosphate reductase (UDP) | Reduced thioredoxin + UDP -> DUDP + H2O + Oxidized thioredoxin | cytosol | 1.17.4.1 | ((nrdA [b2234] and nrdB [b2235]) and trxA [b3781]) or ((nrdA [b2234] and nrdB [b2235]) and trxC [b2582]) | -
Ribonucleoside-diphosphate reductase (UDP) (glutaredoxin) | Glutaredoxin (reduced) + UDP -> DUDP + Glutaredoxin (oxidized) + H2O | cytosol | - | (grxA [b0849] and (nrdE [b2675] and nrdF [b2676])) or (grxB [b1064] and (nrdE [b2675] and nrdF [b2676])) or (grxC [b3610] and (nrdE [b2675] and nrdF [b2676])) or (grxD [b1654] and (nrdE [b2675] and nrdF [b2676])) | -
Ribonucleoside-triphosphate reductase (ATP) (flavodoxin) | ATP + 2 Flavodoxin reduced + 2 H+ -> DATP + 2 Flavodoxin semi oxidized + H2O | cytosol | - | (fldA [b0684] and fpr [b3924] and nrdD [b4238] and nrdG [b4237]) or (fldB [b2895] and fpr [b3924] and nrdD [b4238] and nrdG [b4237]) or (fldA [b0684] and nrdD [b4238]) or (fldB [b2895] and nrdD [b4238]) | -
Ribonucleoside-triphosphate reductase (GTP) (flavodoxin) | 2 Flavodoxin reduced + GTP + 2 H+ -> DGTP + 2 Flavodoxin semi oxidized + H2O | cytosol | - | (fldA [b0684] and fpr [b3924] and nrdD [b4238] and nrdG [b4237]) or (fldB [b2895] and fpr [b3924] and nrdD [b4238] and nrdG [b4237]) or (fldA [b0684] and nrdD [b4238]) or (fldB [b2895] and nrdD [b4238]) | -

Subsystem: Nucleotide Salvage Pathway